# Cardiolipin Biosynthesis CL(22:6(4Z,7Z,10Z,13Z,16Z,19Z)/20:2(11Z,14Z)/22:5(7Z,10Z,13Z,16Z,19Z)/22:5(7Z,10Z,13Z,16Z,19Z)) (SMP0331766)

Organism: Mus musculus
Category: Metabolite Pathway / Metabolic

## Description
Cardiolipin (CL) is an important component of the inner mitochondrial membrane where it constitutes about 20% of the total lipid composition. It is essential for the optimal function of numerous enzymes that are involved in mitochondrial energy metabolism (Wikipedia). Cardiolipin biosynthesis occurs mainly in the mitochondria, but there also exists an alternative synthesis route for CDP-diacylglycerol that takes place in the endoplasmic reticulum. This second route may supplement this pathway. All membrane-localized enzymes are coloured dark green in the image. First, dihydroxyacetone phosphate (or glycerone phosphate) from glycolysis is used by the cytosolic enzyme glycerol-3-phosphate dehydrogenase [NAD(+)] to synthesize sn-glycerol 3-phosphate. Second, the mitochondrial outer membrane enzyme glycerol-3-phosphate acyltransferase esterifies an acyl-group to the sn-1 position of sn-glycerol 3-phosphate to form 1-acyl-sn-glycerol 3-phosphate (lysophosphatidic acid or LPA). Third, the enzyme 1-acyl-sn-glycerol-3-phosphate acyltransferase converts LPA into phosphatidic acid (PA or 1,2-diacyl-sn-glycerol 3-phosphate) by esterifying an acyl-group to the sn-2 position of the glycerol backbone. PA is then transferred to the inner mitochondrial membrane to continue cardiolipin synthesis. Fourth, magnesium-dependent phosphatidate cytidylyltransferase catalyzes the conversion of PA into CDP-diacylglycerol. Fifth, CDP-diacylglycerol--glycerol-3-phosphate 3-phosphatidyltransferase synthesizes phosphatidylglycerophosphate (PGP). Sixth, phosphatidylglycerophosphatase and protein-tyrosine phosphatase dephosphorylates PGP to form phosphatidylglycerol (PG). Last, cardiolipin synthase catalyzes the synthesis of cardiolipin by transferring a phosphatidyl group from a second CDP-diacylglycerol to PG. It requires a divalent metal cation cofactor.

## References
PMID 3027100, PMID 3755721, PMID 3015943, PMID 1721057, PMID 16682971, PMID 16141072